One subsystem of 1262761.0 (lanl/friendlyNets), a genome-scale metabolic model of Butyrivibrio sp. CAG:318: 12 reactions and 19 genes.
The model file names no subsystems; reactions are grouped by the subsystem or pathway that their identifiers have in BiGG, VMH, KEGG or MetaCyc, so a group may be only a fragment of its pathway.

1. Carbon-dioxide:ammonia ligase (ADP-forming,carbamate-phosphorylating), EC 6.3.4.16, 6.3.4.16-
   H2O + 2 ATP + CO2 + NH3 => Carbamoylphosphate + 2 ADP + Phosphate + 3 H+  (cytosol)
   Genes: CDC35850.1

2. 2-(Nomega-L-arginino)succinate arginine-lyase (fumarate-forming), EC 4.3.2.1
   L-Argininosuccinate <=> L-Arginine + Fumarate  (cytosol)
   Genes: CDC36307.1

3. L-glutamine:D-fructose-6-phosphate isomerase (deaminating), EC 2.6.1.16
   L-Glutamine + D-fructose-6-phosphate <=> L-Glutamate + D-Glucosamine phosphate  (cytosol)
   Genes: CDC40463.1

4. 4-Aminobutanoate:2-oxoglutarate aminotransferase, EC 2.6.1.19
   GABA + 2-Oxoglutarate <=> 4-Oxobutanoate + L-Glutamate  (cytosol)
   Genes: CDC39174.1

5. L-Glutamate:ammonia ligase (ADP-forming), EC 6.3.1.2
   ATP + NH3 + L-Glutamate => ADP + Phosphate + L-Glutamine + H+  (cytosol)
   Genes: CDC37731.1 or CDC39035.1

6. L-Glutamine amidohydrolase, EC 3.5.1.2, 3.5.1.38, 6.3.5.4
   H2O + L-Glutamine => NH3 + L-Glutamate  (cytosol)
   Genes: CDC40266.1 or CDC38711.1 or CDC38714.1

7. L-Glutamate:NADP+ oxidoreductase (deaminating), EC 1.4.1.3, 1.4.1.4
   H2O + NADP + L-Glutamate <=> NADPH + NH3 + 2-Oxoglutarate + H+  (cytosol)
   Genes: CDC36618.1 or CDC37378.1 or CDC40423.1 or CDC37376.1

8. L-Aspartate:2-oxoglutarate aminotransferase, EC 2.6.1.1
   2-Oxoglutarate + L-Aspartate <=> L-Glutamate + Oxaloacetate  (cytosol)
   Genes: CDC38121.1 or CDC39730.1 or CDC38121.1 or CDC38759.1 or CDC38633.1

9. L-Glutamate:NADP+ oxidoreductase (transaminating), EC 1.4.1.13
   NADP + 2 L-Glutamate <=> NADPH + 2-Oxoglutarate + L-Glutamine + H+  (cytosol)
   Genes: CDC37376.1 and (CDC37378.1 or CDC40423.1)

10. L-Citrulline:L-aspartate ligase (AMP-forming), EC 6.3.4.5
   Citrulline + ATP + L-Aspartate => PPi + AMP + 2 H+ + L-Argininosuccinate  (cytosol)
   Genes: CDC37208.1

11. L-Asparagine amidohydrolase, EC 3.5.1.1, 3.5.1.38
   L-Asparagine + H2O => NH3 + L-Aspartate  (cytosol)
   Genes: CDC40198.1

12. L-Aspartate:ammonia ligase (AMP-forming), EC 6.3.1.1, 6.3.5.4
   ATP + NH3 + L-Aspartate => PPi + AMP + 2 H+ + L-Asparagine  (cytosol)

Subsystem: Alanine, aspartate and glutamate metabolism